One subsystem of 1921510.0 (lanl/friendlyNets), a genome-scale metabolic model of Tardibacter chloracetimidivorans: 5 reactions and 19 genes.
The model file names no subsystems; reactions are grouped by the subsystem or pathway that their identifiers have in BiGG, VMH, KEGG or MetaCyc, so a group may be only a fragment of its pathway.

reaction | equation | compartment | EC | gene rule | PMID
(2S,3R)-3-hydroxybutane-1,2,3-tricarboxylate pyruvate-lyase (succinate-forming) | Methylisocitrate ⇌ Pyruvate + Succinate | cytosol | 4.1.3.30 | WP_072598162.1 | -
Propionyladenylate:CoA propionyltransferase | Propionyladenylate + CoA → AMP + H+ + Propionyl-CoA | cytosol | 6.2.1.1, 6.2.1.17 | WP_072596205.1 or WP_072596011.1 or WP_072596237.1 | -
propanoyl-CoA:oxaloacetate C-propanoyltransferase (thioester-hydrolysing, 1-carboxyethyl-forming) | H2O + Oxaloacetate + Propionyl-CoA → 2-Methylcitrate + CoA + H+ | cytosol | 2.3.3.5, 4.1.3.31 | WP_226998496.1 | -
2-Hydroxybutane-1,2,3-tricarboxylate hydro-lyase | 2-Methylcitrate ⇌ cis-2-Methylaconitate + H2O | cytosol | 4.2.1.79 | WP_072598160.1 | -
Propane-1,3-diol:NAD+ 1-oxidoreductase | Propanal + NADH + H+ ⇌ Optal + NAD | cytosol | 1.1.1.1, 1.1.1.202 | WP_072596240.1 or WP_072595805.1 or WP_072598089.1 or WP_072598892.1 or WP_072598997.1 or WP_072596191.1 or WP_072597497.1 or WP_226998623.1 or WP_072597519.1 or WP_004212676.1 or WP_072596249.1 or WP_072597594.1 or WP_226998683.1 | -

Genes: WP_226998496.1, WP_072598162.1, WP_072596205.1, WP_072596011.1, WP_072596237.1, WP_072598160.1, WP_072596240.1, WP_072595805.1, WP_072598089.1, WP_072598892.1, WP_072598997.1, WP_072596191.1, WP_072597497.1, WP_226998623.1, WP_072597519.1, WP_004212676.1, WP_072596249.1, WP_072597594.1, WP_226998683.1

Subsystem: Propanoate metabolism